Caprolactam degradation in Microbacterium testaceum (strain StLB037)
Subsystem of Path2Models BMID000000141748, a genome-scale metabolic model of Microbacterium testaceum (strain StLB037). It holds 4 reactions and 6 genes.
The model assigns no subsystems; reactions are grouped by the KEGG pathway of their KEGG reaction, so a group may be only a fragment of its pathway. Arrows are two-way because the pipeline did not curate directions.

- H2O + 2,3-didehydroadipoyl-CoA ⇌ 3-hydroxyadipyl-CoA in the intracellular. (3S)-3-hydroxyacyl-CoA hydro-lyase (EC 4.2.1.17), encoded by MTES_1885.
- H(+) + NADH(2-) + 3-oxoadipyl-CoA(5-) ⇌ 3-hydroxyadipyl-CoA + NAD(+) in the intracellular. (S)-3-hydroxyacyl-CoA:NAD+ oxidoreductase (EC 1.1.1.157, 1.1.1.35), encoded by MTES_2783 or MetaCyc_GJFH_4181_MONOMER or MetaCyc_GJFH_5222_MONOMER.
- H(+) + NADH(2-) + cyclohexanone ⇌ cyclohexanol + NAD(+) in the intracellular. cyclohexanol:NAD+ oxidoreductase (EC 1.1.1.1, 1.1.1.163, 1.1.1.243, 1.1.1.245, 1.1.1.90), encoded by MTES_0185.
- H2O + hexano-6-lactone ⇌ H(+) + 6-hydroxyhexanoate in the intracellular. epsilon-Caprolactone lactonohydrolase (EC 3.1.1.-, 3.1.1.17), encoded by MTES_3137.

Genes: MTES_1885, MTES_2783, MetaCyc_GJFH_4181_MONOMER, MetaCyc_GJFH_5222_MONOMER, MTES_0185, MTES_3137